# Metabolic pathways - Xanthomonas cerealis (part 2 of 4)
KEGG pathway xcs01100
Organism: Xanthomonas cerealis (Prokaryotes > Bacteria > other Gammaproteobacteria > Xanthomonas)
Derived from the reference map by orthology, which does not show that the pathway is active here.
Only part of this genome's gene assignments is listed here.

Pentose phosphate pathway, non-oxidative phase, fructose-6P => ribose-5P (module M00007, complete in this genome):
(2) D-Erythrose 4-phosphate + D-Fructose 6-phosphate <=> Sedoheptulose 7-phosphate + D-Glyceraldehyde 3-phosphate. Sedoheptulose 7-phosphate + D-Glyceraldehyde 3-phosphate <=> D-Erythrose 4-phosphate + D-Fructose 6-phosphate (R08575, EC 2.2.1.2). Catalysed by transaldolase: tal (KHA79_15730).
(3) Sedoheptulose 7-phosphate + D-Glyceraldehyde 3-phosphate <=> D-Ribose 5-phosphate + D-Xylulose 5-phosphate (R01641, EC 2.2.1.1). Catalysed by transketolase: tkt.
(4) D-Xylulose 5-phosphate <=> D-Ribulose 5-phosphate. Reaction R01529.
(5) D-Ribulose 5-phosphate <=> D-Ribose 5-phosphate. D-Ribose 5-phosphate <=> D-Ribulose 5-phosphate (R01056, EC 5.3.1.6). Catalysed by ribose 5-phosphate isomerase A: rpiA (KHA79_03860).

Galactonate degradation, De Ley-Doudoroff pathway, galactonate => glycerate-3P (module M00552, complete in this genome):
(1) D-Galactonate <=> 2-Dehydro-3-deoxy-D-galactonate. D-Galactonate <=> 2-Dehydro-3-deoxy-D-galactonate + H2O (R03033, EC 4.2.1.6). Catalysed by galactonate dehydratase: dgoD (KHA79_08040).
(2) 2-Dehydro-3-deoxy-D-galactonate <=> 2-Dehydro-3-deoxy-6-phospho-D-galactonate. Reaction R03387.
(3) 2-Dehydro-3-deoxy-6-phospho-D-galactonate <=> D-Glyceraldehyde 3-phosphate. 2-Dehydro-3-deoxy-6-phospho-D-galactonate <=> Pyruvate + D-Glyceraldehyde 3-phosphate (R01064, EC 4.1.2.21). Catalysed by 2-dehydro-3-deoxyphosphogalactonate aldolase: KHA79_08045.
(4) D-Glyceraldehyde 3-phosphate <=> 3-Phospho-D-glyceroyl phosphate. Reaction R01061 (gap), as in step 6 of module M00001.
(5) 3-Phospho-D-glyceroyl phosphate <=> 3-Phospho-D-glycerate. Reaction R01512 (KHA79_04220), as in step 7 of module M00001.

Glycine cleavage system (module M00621, complete in this genome):
(1) Glycine + Lipoylprotein <=> [Protein]-S8-aminomethyldihydrolipoyllysine + CO2 (R03425, EC 1.4.4.2). Catalysed by glycine cleavage system P protein (glycine dehydrogenase): gcvP (KHA79_14320).
(2) [Protein]-S8-aminomethyldihydrolipoyllysine + Tetrahydrofolate <=> Dihydrolipoylprotein + 5,10-Methylenetetrahydrofolate + Ammonia (R04125, EC 2.1.2.10). Catalysed by glycine cleavage system T protein (aminomethyltransferase): gcvT (KHA79_05895).
(3) Dihydrolipoylprotein <=> Lipoylprotein. Dihydrolipoylprotein + NAD+ <=> Lipoylprotein + NADH + H+ (R03815, EC 1.8.1.4). Catalysed by dihydrolipoyl dehydrogenase: lpdA.
(4) From the substrate of step 2: Glycine + Tetrahydrofolate <=> Ammonia + 5,10-Methylenetetrahydrofolate. Glycine + Tetrahydrofolate + NAD+ <=> 5,10-Methylenetetrahydrofolate + Ammonia + CO2 + NADH + H+ (R01221, EC 1.4.1.27). Catalysed by glycine cleavage system P protein (glycine dehydrogenase): gcvP; dihydrolipoyl dehydrogenase: lpdA; glycine cleavage system T protein (aminomethyltransferase): gcvT; glycine cleavage system H protein: gcvH (KHA79_05900).

dTDP-L-Rha biosynthesis, Glc-1P => dTDP-L-Rha (module M00793, complete in this genome):
(1) D-Glucose 1-phosphate <=> dTDP-glucose. dTTP + D-Glucose 1-phosphate <=> Diphosphate + dTDP-glucose (R02328, EC 2.7.7.24). Catalysed by glucose-1-phosphate thymidylyltransferase: rfbA (KHA79_16665).
(2) dTDP-glucose <=> dTDP-4-oxo-6-deoxy-D-glucose. dTDP-glucose <=> dTDP-4-oxo-6-deoxy-D-glucose + H2O (R06513, EC 4.2.1.46). Catalysed by dTDP-glucose 4,6-dehydratase: rfbB (KHA79_16670).
(3) dTDP-4-oxo-6-deoxy-D-glucose <=> dTDP-4-dehydro-beta-L-rhamnose (R06514, EC 5.1.3.13). Catalysed by dTDP-4-dehydrorhamnose 3,5-epimerase: rfbC (KHA79_16660).
(4) dTDP-4-dehydro-beta-L-rhamnose <=> dTDP-L-rhamnose. dTDP-L-rhamnose + NADP+ <=> dTDP-4-dehydro-beta-L-rhamnose + NADPH + H+ (R02777, EC 1.1.1.133). Catalysed by dTDP-4-dehydrorhamnose reductase: rfbD (KHA79_16655).

Arginine biosynthesis, glutamate => acetylcitrulline => arginine (module M00845, complete in this genome):
(1) L-Glutamate <=> N-Acetyl-L-glutamate. Acetyl-CoA + L-Glutamate <=> CoA + N-Acetyl-L-glutamate (R00259, EC 2.3.1.1). Catalysed by bifunctional N-acetylglutamate synthase/kinase: KHA79_12305.
(2) N-Acetyl-L-glutamate <=> N-Acetyl-L-glutamate 5-phosphate. ATP + N-Acetyl-L-glutamate <=> ADP + N-Acetyl-L-glutamate 5-phosphate (R02649, EC 2.7.2.8). Catalysed by bifunctional N-acetylglutamate synthase/kinase: KHA79_12305.
(3) N-Acetyl-L-glutamate 5-phosphate <=> N-Acetyl-L-glutamate 5-semialdehyde. Reaction R03443.
(4) N-Acetyl-L-glutamate 5-semialdehyde <=> N-Acetylornithine. Reaction R02283.
(5) N-Acetylornithine + Carbamoyl phosphate <=> N-Acetyl-L-citrulline. Carbamoyl phosphate + N-Acetylornithine <=> Orthophosphate + N-Acetyl-L-citrulline (R07245, EC 2.1.3.9). Catalysed by N-acetylornithine carbamoyltransferase: KHA79_12320.
(6) N-Acetyl-L-citrulline <=> L-Citrulline. Reaction R09107.
(7) L-Citrulline + L-Aspartate <=> N-(L-Arginino)succinate. Reaction R01954.
(8) N-(L-Arginino)succinate <=> L-Arginine + Fumarate. N-(L-Arginino)succinate <=> Fumarate + L-Arginine (R01086, EC 4.3.2.1). Catalysed by argininosuccinate lyase: argH (KHA79_12290).

Lipoic acid biosynthesis, plants and bacteria, octanoyl-ACP => dihydrolipoyl-E2/H (module M00881, complete in this genome):
(1) Octanoyl-[acp] <=> [Lipoyl-carrier protein E2]-N6-octanoyl-L-lysine. Octanoyl-[acp] + Lipoyl-carrier protein E2 <=> [Lipoyl-carrier protein E2]-N6-octanoyl-L-lysine + Acyl-carrier protein (R12427, EC 2.3.1.181). Catalysed by lipoyl(octanoyl) transferase: lipB (KHA79_03135).
(2) [Lipoyl-carrier protein E2]-N6-octanoyl-L-lysine <=> Enzyme N6-(dihydrolipoyl)lysine. [Lipoyl-carrier protein E2]-N6-octanoyl-L-lysine + [Fe-S] cluster scaffold protein carrying a [4Fe-4S]2+ cluster + 2 S-Adenosyl-L-methionine + 2 Reduced [2Fe-2S] ferredoxin + 8 H+ <=> Enzyme N6-(dihydrolipoyl)lysine + [Fe-S] cluster scaffold protein + 2 Hydrogen sulfide + 4 Fe2+ + 2 L-Methionine + 2 5'-Deoxyadenosine + 2 Oxidized [2Fe-2S] ferredoxin (R12423, EC 2.8.1.8). Catalysed by lipoyl synthase: lipA (KHA79_03140).
(3) From the substrate of step 1: Octanoyl-[acp] <=> [Glycine cleavage system H]-N6-octanoyl-L-lysine. Octanoyl-[acp] + Glycine cleavage system H <=> [Glycine cleavage system H]-N6-octanoyl-L-lysine + Acyl-carrier protein (R12428, EC 2.3.1.181). Catalysed by lipoyl(octanoyl) transferase: lipB.
(4) [Glycine cleavage system H]-N6-octanoyl-L-lysine <=> Dihydrolipoylprotein. [Glycine cleavage system H]-N6-octanoyl-L-lysine + [Fe-S] cluster scaffold protein carrying a [4Fe-4S]2+ cluster + 2 S-Adenosyl-L-methionine + 2 Reduced [2Fe-2S] ferredoxin + 8 H+ <=> Dihydrolipoylprotein + [Fe-S] cluster scaffold protein + 2 Hydrogen sulfide + 4 Fe2+ + 2 L-Methionine + 2 5'-Deoxyadenosine + 2 Oxidized [2Fe-2S] ferredoxin (R12424, EC 2.8.1.8). Catalysed by lipoyl synthase: lipA.

Pyrimidine deoxyribonucleotide biosynthesis, UDP => dTTP (module M00938, complete in this genome):
(1) UDP <=> dUDP. Reaction R02018.
(2) dUDP <=> dUTP. ATP + dUDP <=> ADP + dUTP (R02331, EC 2.7.4.6). Catalysed by nucleoside-diphosphate kinase: ndk (KHA79_10735).
(3) dUTP <=> dUMP. dUTP + H2O <=> dUMP + Diphosphate (R02100, EC 3.6.1.23). Catalysed by dUTP diphosphatase: dut (KHA79_01900).
(4) dUMP <=> dTMP. Reaction R02101 or R06613.
(5) dTMP <=> dTDP. ATP + dTMP <=> ADP + dTDP (R02094, EC 2.7.4.9). Catalysed by dTMP kinase: KHA79_14685.
(6) dTDP <=> dTTP. ATP + dTDP <=> ADP + dTTP (R02093, EC 2.7.4.6). Catalysed by nucleoside-diphosphate kinase: ndk.

Histidine degradation, histidine => N-formiminoglutamate => glutamate (module M00045, complete in this genome):
(1) L-Histidine <=> Urocanate. L-Histidine <=> Urocanate + Ammonia (R01168, EC 4.3.1.3). Catalysed by histidine ammonia-lyase: hutH (KHA79_10990).
(2) Urocanate <=> 4-Imidazolone-5-propanoate. Reaction R02914.
(3) 4-Imidazolone-5-propanoate <=> N-Formimino-L-glutamate. 4-Imidazolone-5-propanoate + H2O <=> N-Formimino-L-glutamate (R02288, EC 3.5.2.7). Catalysed by imidazolonepropionase: hutI (KHA79_10985).
(4) N-Formimino-L-glutamate <=> N-Formyl-L-glutamate. Reaction R02286.
(5) N-Formyl-L-glutamate <=> L-Glutamate. N-Formyl-L-glutamate + H2O <=> Formate + L-Glutamate (R00525, EC 3.5.1.68). Catalysed by N-formylglutamate deformylase: hutG (KHA79_10995).

Pantothenate biosynthesis, valine/L-aspartate => pantothenate (module M00119, complete in this genome):
(1) L-Valine <=> 3-Methyl-2-oxobutanoic acid. Reaction R01214.
(2) 3-Methyl-2-oxobutanoic acid <=> 2-Dehydropantoate. 5,10-Methylenetetrahydrofolate + 3-Methyl-2-oxobutanoic acid + H2O <=> Tetrahydrofolate + 2-Dehydropantoate (R01226, EC 2.1.2.11). Catalysed by 3-methyl-2-oxobutanoate hydroxymethyltransferase: panB (KHA79_08110).
(3) 2-Dehydropantoate <=> (R)-Pantoate. (R)-Pantoate + NADP+ <=> 2-Dehydropantoate + NADPH + H+ (R02472, EC 1.1.1.169). Catalysed by 2-dehydropantoate 2-reductase: panE (KHA79_01390).
(4) New starting compound: L-Aspartate <=> beta-Alanine. Reaction R00489.
(5) (R)-Pantoate + beta-Alanine <=> Pantothenate. ATP + (R)-Pantoate + beta-Alanine <=> AMP + Diphosphate + Pantothenate (R02473, EC 6.3.2.1). Catalysed by pantoate--beta-alanine ligase: panC (KHA79_08115).

Assimilatory sulfate reduction, sulfate => H2S (module M00176, complete in this genome):
(1) Sulfate <=> Adenylyl sulfate. ATP + Sulfate <=> Diphosphate + Adenylyl sulfate (R00529, EC 2.7.7.4). Catalysed by bifunctional enzyme CysN/CysC: cysN (KHA79_04345); sulfate adenylyltransferase subunit 2: cysD (KHA79_04340).
(2) Adenylyl sulfate <=> 3'-Phosphoadenylyl sulfate. ATP + Adenylyl sulfate <=> ADP + 3'-Phosphoadenylyl sulfate (R00509, EC 2.7.1.25). Catalysed by bifunctional enzyme CysN/CysC: cysN.
(3) 3'-Phosphoadenylyl sulfate <=> Sulfite. Reaction R02021.
(4) Sulfite <=> Hydrogen sulfide. Hydrogen sulfide + 3 NADP+ + 3 H2O <=> Sulfite + 3 NADPH + 3 H+ (R00858, EC 1.8.1.2). Catalysed by sulfite reductase (NADPH) hemoprotein beta-component: cysI (KHA79_04330).

Assimilatory nitrate reduction, nitrate => ammonia (module M00531, complete in this genome):
(1) Nitrate <=> Nitrite. Nitrite + Acceptor + H2O <=> Nitrate + Reduced acceptor (R00798, EC 1.7.99.-). Catalysed by assimilatory nitrate reductase catalytic subunit: KHA79_02855.
(2) Nitrite <=> Ammonia. Ammonia + 3 NAD+ + 2 H2O <=> Nitrite + 3 NADH + 3 H+ (R00787, EC 1.7.1.4). Catalysed by nitrite reductase [NAD(P)H] small subunit: nirD (KHA79_02850); nitrite reductase [NAD(P)H] large subunit: nirB (KHA79_02845). Alternatively: Ammonia + 3 NADP+ + 2 H2O <=> Nitrite + 3 NADPH + 3 H+ (R00789, EC 1.7.1.4). Catalysed by nitrite reductase [NAD(P)H] small subunit: nirD; nitrite reductase [NAD(P)H] large subunit: nirB.

Leucine biosynthesis, 2-oxoisovalerate => 2-oxoisocaproate (module M00432, complete in this genome):
(1) 3-Methyl-2-oxobutanoic acid + Acetyl-CoA <=> alpha-Isopropylmalate. Reaction R01213.
(2) alpha-Isopropylmalate => (2R,3S)-3-Isopropylmalate. alpha-Isopropylmalate <=> 2-Isopropylmaleate + H2O (R03968, EC 4.2.1.33). Catalysed by 3-isopropylmalate/(R)-2-methylmalate dehydratase large subunit: leuC (KHA79_03690); 3-isopropylmalate/(R)-2-methylmalate dehydratase small subunit: leuD (KHA79_03680). Then: (2R,3S)-3-Isopropylmalate <=> 2-Isopropylmaleate + H2O (R04001, EC 4.2.1.33). Catalysed by 3-isopropylmalate/(R)-2-methylmalate dehydratase large subunit: leuC; 3-isopropylmalate/(R)-2-methylmalate dehydratase small subunit: leuD.
(3) (2R,3S)-3-Isopropylmalate <=> 4-Methyl-2-oxopentanoate. (2R,3S)-3-Isopropylmalate + NAD+ <=> (2S)-2-Isopropyl-3-oxosuccinate + NADH + H+ (R04426, EC 1.1.1.85). Catalysed by 3-isopropylmalate dehydrogenase: leuB (KHA79_03675). Then: 4-Methyl-2-oxopentanoate + CO2 <=> (2S)-2-Isopropyl-3-oxosuccinate (R01652). Non-enzymatic.

Phenylalanine biosynthesis, chorismate => phenylpyruvate => phenylalanine (module M00024, complete in this genome):
(1) Chorismate <=> Prephenate (R01715, EC 5.4.99.5). Catalysed by chorismate mutase / prephenate dehydratase: pheA (KHA79_10920).
(2) Prephenate <=> Phenylpyruvate. Prephenate <=> Phenylpyruvate + H2O + CO2 (R01373, EC 4.2.1.51). Catalysed by chorismate mutase / prephenate dehydratase: pheA.
(3) Phenylpyruvate <=> L-Phenylalanine. Reaction R00694.

Adenine ribonucleotide biosynthesis, IMP => ADP,ATP (module M00049, complete in this genome):
(1) IMP <=> N6-(1,2-Dicarboxyethyl)-AMP. Reaction R01135.
(2) N6-(1,2-Dicarboxyethyl)-AMP <=> AMP. N6-(1,2-Dicarboxyethyl)-AMP <=> Fumarate + AMP (R01083, EC 4.3.2.2). Catalysed by adenylosuccinate lyase: purB.
(3) AMP => ADP. Reaction R00127 or R00333.
(4) ADP <=> ATP. ATP + NDP <=> ADP + Nucleoside triphosphate (R00331, EC 2.7.4.6). Catalysed by nucleoside-diphosphate kinase: ndk.

CMP-KDO biosynthesis, ribulose-5P => CMP-KDO (module M00063, complete in this genome):
(1) D-Ribulose 5-phosphate <=> D-Arabinose 5-phosphate. Reaction R01530.
(2) D-Arabinose 5-phosphate <=> 3-Deoxy-D-manno-octulosonate 8-phosphate. 3-Deoxy-D-manno-octulosonate 8-phosphate + Orthophosphate <=> Phosphoenolpyruvate + D-Arabinose 5-phosphate + H2O (R03254, EC 2.5.1.55). Catalysed by 2-dehydro-3-deoxyphosphooctonate aldolase (KDO 8-P synthase): kdsA (KHA79_08740).
(3) 3-Deoxy-D-manno-octulosonate 8-phosphate <=> 3-Deoxy-D-manno-octulosonate. Reaction R03350.
(4) 3-Deoxy-D-manno-octulosonate <=> CMP-3-deoxy-D-manno-octulosonate. CTP + 3-Deoxy-D-manno-octulosonate <=> Diphosphate + CMP-3-deoxy-D-manno-octulosonate (R03351, EC 2.7.7.38). Catalysed by 3-deoxy-manno-octulosonate cytidylyltransferase (CMP-KDO synthetase): kdsB (KHA79_11980).

Entner-Doudoroff pathway, glucose-6P => glyceraldehyde-3P + pyruvate (module M00008, complete in this genome):
(1) beta-D-Glucose 6-phosphate <=> D-Glucono-1,5-lactone 6-phosphate. Reaction R02736.
(2) D-Glucono-1,5-lactone 6-phosphate <=> 6-Phospho-D-gluconate. D-Glucono-1,5-lactone 6-phosphate + H2O <=> 6-Phospho-D-gluconate (R02035, EC 3.1.1.31). Catalysed by 6-phosphogluconolactonase: pgl (KHA79_12080).
(3) 6-Phospho-D-gluconate <=> 2-Dehydro-3-deoxy-6-phospho-D-gluconate. 6-Phospho-D-gluconate <=> 2-Dehydro-3-deoxy-6-phospho-D-gluconate + H2O (R02036, EC 4.2.1.12). Catalysed by phosphogluconate dehydratase: edd (KHA79_12085).
(4) 2-Dehydro-3-deoxy-6-phospho-D-gluconate <=> D-Glyceraldehyde 3-phosphate + Pyruvate. Reaction R05605.

Phosphatidylethanolamine (PE) biosynthesis, PA => PS => PE (module M00093, complete in this genome):
(1) Phosphatidate <=> CDP-diacylglycerol. Reaction R01799.
(2) CDP-diacylglycerol <=> Phosphatidylserine. CDP-diacylglycerol + L-Serine <=> CMP + Phosphatidylserine (R01800, EC 2.7.8.8). Catalysed by CDP-diacylglycerol---serine O-phosphatidyltransferase: pssA (KHA79_16575).
(3) Phosphatidylserine <=> Phosphatidylethanolamine. Phosphatidylserine <=> Phosphatidylethanolamine + CO2 (R02055, EC 4.1.1.65). Catalysed by phosphatidylserine decarboxylase: psd (KHA79_12950).

Proline degradation, proline => glutamate (module M00970, complete in this genome):
(1) L-Proline <=> (S)-1-Pyrroline-5-carboxylate. L-Proline + Quinone <=> (S)-1-Pyrroline-5-carboxylate + Hydroquinone (R01253, EC 1.5.5.2). Catalysed by RHH-type transcriptional regulator, proline utilization regulon repressor / proline dehydrogenase / delta 1-pyrroline-5-carboxylate dehydrogenase: putA (KHA79_02025).
(2) (S)-1-Pyrroline-5-carboxylate <=> L-Glutamate 5-semialdehyde. L-Glutamate 5-semialdehyde <=> (S)-1-Pyrroline-5-carboxylate + H2O (R03314). Non-enzymatic.
(3) L-Glutamate 5-semialdehyde <=> L-Glutamate. L-Glutamate 5-semialdehyde + NADP+ + H2O <=> L-Glutamate + NADPH + H+ (R13148, EC 1.2.1.88). Catalysed by RHH-type transcriptional regulator, proline utilization regulon repressor / proline dehydrogenase / delta 1-pyrroline-5-carboxylate dehydrogenase: putA.

Tetrahydrofolate biosynthesis, GTP => THF (module M00126, partly present):
(1) GTP <=> Formamidopyrimidine nucleoside triphosphate. Reaction R00428 (folE, KHA79_08085), as in step 1 of module M00988.
(2) Formamidopyrimidine nucleoside triphosphate <=> 2,5-Diaminopyrimidine nucleoside triphosphate. Reaction R05046 (folE, KHA79_08085), as in step 2 of module M00988.
(3) 2,5-Diaminopyrimidine nucleoside triphosphate <=> 2,5-Diamino-6-(5'-triphosphoryl-3',4'-trihydroxy-2'-oxopentyl)-amino-4-oxopyrimidine. Reaction R05048 (folE, KHA79_08085), as in step 3 of module M00988.
(4) 2,5-Diamino-6-(5'-triphosphoryl-3',4'-trihydroxy-2'-oxopentyl)-amino-4-oxopyrimidine <=> 7,8-Dihydroneopterin 3'-triphosphate. Reaction R04639 (folE, KHA79_08085), as in step 4 of module M00988.
(5) 7,8-Dihydroneopterin 3'-triphosphate <=> Dihydroneopterin phosphate. Reaction R04638.
(6) Dihydroneopterin phosphate <=> 7,8-Dihydroneopterin. Reaction R04621.
  Alternative to steps 5-6: 7,8-Dihydroneopterin 3'-triphosphate <=> 7,8-Dihydroneopterin. 7,8-Dihydroneopterin 3'-triphosphate + 3 H2O <=> 7,8-Dihydroneopterin + 3 Orthophosphate (R04620, EC 3.1.3.1). Catalysed by alkaline phosphatase: KHA79_13115.
(7) 7,8-Dihydroneopterin <=> 6-(Hydroxymethyl)-7,8-dihydropterin. 7,8-Dihydroneopterin <=> Glycolaldehyde + 6-(Hydroxymethyl)-7,8-dihydropterin (R03504, EC 4.1.2.25). Catalysed by 7,8-dihydroneopterin aldolase/epimerase/oxygenase: folB (KHA79_02115).
(8) 6-(Hydroxymethyl)-7,8-dihydropterin <=> 6-Hydroxymethyl-7,8-dihydropterin diphosphate. ATP + 6-(Hydroxymethyl)-7,8-dihydropterin <=> AMP + 6-Hydroxymethyl-7,8-dihydropterin diphosphate (R03503, EC 2.7.6.3). Catalysed by 2-amino-4-hydroxy-6-hydroxymethyldihydropteridine diphosphokinase: folK (KHA79_03235), folK (KHA79_08105).
(9) From the product of step 7: 6-(Hydroxymethyl)-7,8-dihydropterin <=> Dihydropteroate. 6-(Hydroxymethyl)-7,8-dihydropterin + 4-Aminobenzoate <=> Dihydropteroate + H2O (R03066, EC 2.5.1.15). Catalysed by dihydropteroate synthase: folP (KHA79_08815).
(10) From the product of step 8: 6-Hydroxymethyl-7,8-dihydropterin diphosphate <=> Dihydropteroate. 6-Hydroxymethyl-7,8-dihydropterin diphosphate + 4-Aminobenzoate <=> Diphosphate + Dihydropteroate (R03067, EC 2.5.1.15). Catalysed by dihydropteroate synthase: folP.
(11) Dihydropteroate <=> Dihydrofolate. ATP + Dihydropteroate + L-Glutamate <=> ADP + Orthophosphate + Dihydrofolate (R02237, EC 6.3.2.12, 6.3.2.17). Catalysed by dihydrofolate synthase / folylpolyglutamate synthase: folC (KHA79_15060).
(12) Dihydrofolate <=> Tetrahydrofolate. Reaction R00936 or R00939.

Pentose phosphate pathway (Pentose phosphate cycle) (module M00004, partly present):
(1) beta-D-Glucose 6-phosphate <=> D-Glucono-1,5-lactone 6-phosphate. Reaction R02736 or R10907.
(2) D-Glucono-1,5-lactone 6-phosphate <=> 6-Phospho-D-gluconate. Reaction R02035 (pgl), as in step 2 of module M00008.
(3) 6-Phospho-D-gluconate <=> D-Ribulose 5-phosphate. 6-Phospho-D-gluconate + NADP+ <=> D-Ribulose 5-phosphate + CO2 + NADPH + H+ (R01528, EC 1.1.1.44). Catalysed by 6-phosphogluconate dehydrogenase: gnd (KHA79_03195). Alternatively: 6-Phospho-D-gluconate + NAD+ <=> D-Ribulose 5-phosphate + CO2 + NADH + H+ (R10221, EC 1.1.1.343). Catalysed by 6-phosphogluconate dehydrogenase: gnd.
(4) D-Ribulose 5-phosphate <=> D-Xylulose 5-phosphate. Reaction R01529.
(5) From the product of step 3: D-Ribulose 5-phosphate <=> D-Ribose 5-phosphate. Reaction R01056 (rpiA), as in step 5 of module M00007.
(6) D-Ribose 5-phosphate + D-Xylulose 5-phosphate <=> Sedoheptulose 7-phosphate + D-Glyceraldehyde 3-phosphate. Reaction R01641 (tkt), as in step 3 of module M00007.
(7) Sedoheptulose 7-phosphate + D-Glyceraldehyde 3-phosphate <=> D-Erythrose 4-phosphate + D-Fructose 6-phosphate. Reaction R08575 (tal), as in step 2 of module M00007.
(8) D-Erythrose 4-phosphate + D-Xylulose 5-phosphate <=> D-Fructose 6-phosphate + D-Glyceraldehyde 3-phosphate. Reaction R01067 (tkt), as in step 1 of module M00007.
(9) D-Fructose 6-phosphate <=> alpha-D-Glucose 6-phosphate. Reaction R13199 (pgi), as in step 2 of module M00001.
(10) alpha-D-Glucose 6-phosphate <=> beta-D-Glucose 6-phosphate (R02739, EC 5.3.1.9). Catalysed by glucose-6-phosphate isomerase: pgi.

KDO2-lipid A biosynthesis, Raetz pathway, LpxL-LpxM type (module M00060, partly present):
(1) UDP-N-acetyl-alpha-D-glucosamine <=> UDP-3-O-(3-hydroxytetradecanoyl)-N-acetylglucosamine. (3R)-3-Hydroxytetradecanoyl-[acyl-carrier protein] + UDP-N-acetyl-alpha-D-glucosamine <=> Acyl-carrier protein + UDP-3-O-(3-hydroxytetradecanoyl)-N-acetylglucosamine (R04567, EC 2.3.1.129). Catalysed by UDP-N-acetylglucosamine acyltransferase: lpxA (KHA79_07105).
(2) UDP-3-O-(3-hydroxytetradecanoyl)-N-acetylglucosamine <=> UDP-3-O-(3-hydroxytetradecanoyl)-D-glucosamine. Reaction R04587.
(3) UDP-3-O-(3-hydroxytetradecanoyl)-D-glucosamine <=> UDP-2,3-bis(3-hydroxytetradecanoyl)glucosamine. UDP-3-O-(3-hydroxytetradecanoyl)-D-glucosamine + (3R)-3-Hydroxytetradecanoyl-[acyl-carrier protein] <=> UDP-2,3-bis(3-hydroxytetradecanoyl)glucosamine + Acyl-carrier protein (R04550, EC 2.3.1.191). Catalysed by UDP-3-O-[3-hydroxymyristoyl] glucosamine N-acyltransferase: lpxD (KHA79_07115).
(4) UDP-2,3-bis(3-hydroxytetradecanoyl)glucosamine <=> Lipid X. UDP-2,3-bis(3-hydroxytetradecanoyl)glucosamine + H2O <=> UMP + Lipid X (R04549, EC 3.6.1.54). Catalysed by UDP-2,3-diacylglucosamine hydrolase: lpxH (KHA79_15020).
(5) UDP-2,3-bis(3-hydroxytetradecanoyl)glucosamine + Lipid X <=> Lipid A disaccharide. UDP-2,3-bis(3-hydroxytetradecanoyl)glucosamine + Lipid X <=> UDP + Lipid A disaccharide (R04606, EC 2.4.1.182). Catalysed by lipid-A-disaccharide synthase: lpxB (KHA79_07100).
(6) Lipid A disaccharide <=> 2,3,2'3'-Tetrakis(3-hydroxytetradecanoyl)-D-glucosaminyl-1,6-beta-D-glucosamine 1,4'-bisphosphate. Reaction R04657.
(7) 2,3,2'3'-Tetrakis(3-hydroxytetradecanoyl)-D-glucosaminyl-1,6-beta-D-glucosamine 1,4'-bisphosphate <=> 3-Deoxy-D-manno-octulosonyl-lipid IV(A). 2,3,2'3'-Tetrakis(3-hydroxytetradecanoyl)-D-glucosaminyl-1,6-beta-D-glucosamine 1,4'-bisphosphate + CMP-3-deoxy-D-manno-octulosonate <=> 3-Deoxy-D-manno-octulosonyl-lipid IV(A) + CMP (R04658, EC 2.4.99.12). Catalysed by 3-deoxy-D-manno-octulosonic-acid transferase: waaA (KHA79_03650).
(8) 3-Deoxy-D-manno-octulosonyl-lipid IV(A) <=> KDO2-lipid IVA. 3-Deoxy-D-manno-octulosonyl-lipid IV(A) + CMP-3-deoxy-D-manno-octulosonate <=> KDO2-lipid IVA + CMP (R05074, EC 2.4.99.13). Catalysed by 3-deoxy-D-manno-octulosonic-acid transferase: waaA.
(9) KDO2-lipid IVA <=> Lauroyl-KDO2-lipid IV(A). Reaction R05146.
(10) Lauroyl-KDO2-lipid IV(A) <=> KDO2-lipid A. Reaction R05075.

Ubiquinone biosynthesis, prokaryotes, chorismate (+ polyprenyl-PP) => ubiquinol (module M00117, partly present):
(1) Chorismate <=> 4-Hydroxybenzoate. 4-Hydroxybenzoate + Pyruvate <=> Chorismate (R01302, EC 4.1.3.40). Catalysed by chorismate lyase / 3-hydroxybenzoate synthase: KHA79_18980.
(2) 4-Hydroxybenzoate + all-trans-Polyprenyl diphosphate <=> 4-Hydroxy-3-polyprenylbenzoate. all-trans-Polyprenyl diphosphate + 4-Hydroxybenzoate <=> 4-Hydroxy-3-polyprenylbenzoate + Diphosphate (R05000, EC 2.5.1.39). Catalysed by 4-hydroxybenzoate polyprenyltransferase: ubiA (KHA79_01790).
(3) 4-Hydroxy-3-polyprenylbenzoate <=> 2-Polyprenylphenol. Reaction R04985.
(4) 2-Polyprenylphenol <=> 2-Polyprenyl-6-hydroxyphenol. Reaction R08768.
(5) 2-Polyprenyl-6-hydroxyphenol <=> 2-Polyprenyl-6-methoxyphenol. 2-Polyprenyl-6-hydroxyphenol + S-Adenosyl-L-methionine <=> 2-Polyprenyl-6-methoxyphenol + S-Adenosyl-L-homocysteine (R08769, EC 2.1.1.222). Catalysed by 2-polyprenyl-6-hydroxyphenyl methylase / 3-demethylubiquinone-9 3-methyltransferase: ubiG (KHA79_12395).
(6) 2-Polyprenyl-6-methoxyphenol <=> 2-Methoxy-6-all-trans-polyprenyl-1,4-benzoquinol. 2-Polyprenyl-6-methoxyphenol + Oxygen <=> 2-Methoxy-6-all-trans-polyprenyl-1,4-benzoquinol + H2O (R12658, EC 1.14.13.-). Catalysed by 2-octaprenyl-6-methoxyphenol hydroxylase: ubiH (KHA79_15815).
(7) 2-Methoxy-6-all-trans-polyprenyl-1,4-benzoquinol <=> 5-Methoxy-2-methyl-3-(all-trans-polyprenyl)benzene-1,4-diol. S-Adenosyl-L-methionine + 2-Methoxy-6-all-trans-polyprenyl-1,4-benzoquinol <=> S-Adenosyl-L-homocysteine + 5-Methoxy-2-methyl-3-(all-trans-polyprenyl)benzene-1,4-diol (R09737, EC 2.1.1.201). Catalysed by demethylmenaquinone methyltransferase / 2-methoxy-6-polyprenyl-1,4-benzoquinol methylase: ubiE (KHA79_03030).
(8) 5-Methoxy-2-methyl-3-(all-trans-polyprenyl)benzene-1,4-diol <=> 3-Demethylubiquinol. Reaction R12067.
(9) 3-Demethylubiquinol <=> Ubiquinol. S-Adenosyl-L-methionine + 3-Demethylubiquinol <=> S-Adenosyl-L-homocysteine + Ubiquinol (R12657, EC 2.1.1.64). Catalysed by 2-polyprenyl-6-hydroxyphenyl methylase / 3-demethylubiquinone-9 3-methyltransferase: ubiG.

Siroheme biosynthesis, glutamyl-tRNA => siroheme (module M00846, partly present):
(1) L-Glutamyl-tRNA(Glu) <=> (S)-4-Amino-5-oxopentanoate. Reaction R04109.
(2) (S)-4-Amino-5-oxopentanoate <=> 5-Aminolevulinate. Reaction R02272 (hemL), as in step 3 of module M00121.
(3) 5-Aminolevulinate <=> Porphobilinogen. Reaction R00036 (hemB), as in step 4 of module M00121.
(4) Porphobilinogen <=> Hydroxymethylbilane. Reaction R00084 (hemC), as in step 5 of module M00121.
(5) Hydroxymethylbilane <=> Uroporphyrinogen III. Reaction R03165.
(6) Uroporphyrinogen III <=> Precorrin 2. 2 S-Adenosyl-L-methionine + Uroporphyrinogen III <=> 2 S-Adenosyl-L-homocysteine + Precorrin 2 (R03194, EC 2.1.1.107). Catalysed by uroporphyrin-III C-methyltransferase / precorrin-2 dehydrogenase / sirohydrochlorin ferrochelatase: cobA (KHA79_04275); uroporphyrin-III C-methyltransferase: cobA (KHA79_02860).
(7) Precorrin 2 <=> Sirohydrochlorin. Precorrin 2 + NAD+ <=> Sirohydrochlorin + NADH + H+ (R03947, EC 1.3.1.76). Catalysed by uroporphyrin-III C-methyltransferase / precorrin-2 dehydrogenase / sirohydrochlorin ferrochelatase: cobA.
(8) Sirohydrochlorin <=> Siroheme. Siroheme + 2 H+ <=> Fe2+ + Sirohydrochlorin (R02864, EC 4.99.1.4). Catalysed by uroporphyrin-III C-methyltransferase / precorrin-2 dehydrogenase / sirohydrochlorin ferrochelatase: cobA.

Methionine biosynthesis, aspartate => homoserine => methionine (module M00017, partly present):
(1) L-Aspartate <=> 4-Phospho-L-aspartate. ATP + L-Aspartate <=> ADP + 4-Phospho-L-aspartate (R00480, EC 2.7.2.4). Catalysed by bifunctional aspartokinase / homoserine dehydrogenase 1: thrA (KHA79_08295).
(2) 4-Phospho-L-aspartate <=> L-Aspartate 4-semialdehyde. Reaction R02291.
(3) L-Aspartate 4-semialdehyde <=> L-Homoserine. L-Homoserine + NAD+ <=> L-Aspartate 4-semialdehyde + NADH + H+ (R01773, EC 1.1.1.3). Catalysed by bifunctional aspartokinase / homoserine dehydrogenase 1: thrA. Alternatively: L-Homoserine + NADP+ <=> L-Aspartate 4-semialdehyde + NADPH + H+ (R01775, EC 1.1.1.3). Catalysed by bifunctional aspartokinase / homoserine dehydrogenase 1: thrA.
(4) L-Homoserine <=> O-Succinyl-L-homoserine. Succinyl-CoA + L-Homoserine <=> CoA + O-Succinyl-L-homoserine (R01777, EC 2.3.1.46). Catalysed by homoserine O-succinyltransferase/O-acetyltransferase: KHA79_04435.
(5) O-Succinyl-L-homoserine <=> L-Cystathionine. Reaction R03260.
(6) From the product of step 3: L-Homoserine <=> O-Phospho-L-homoserine. Reaction R01771.
(7) O-Phospho-L-homoserine <=> L-Cystathionine. Reaction R13363.
(8) L-Cystathionine <=> L-Homocysteine. Reaction R01286.
(9) L-Homocysteine <=> L-Methionine. 5-Methyltetrahydropteroyltri-L-glutamate + L-Homocysteine <=> Tetrahydropteroyltri-L-glutamate + L-Methionine (R04405, EC 2.1.1.14). Catalysed by 5-methyltetrahydropteroyltriglutamate--homocysteine methyltransferase: metE (KHA79_01130).

Pimeloyl-ACP biosynthesis, BioC-BioH pathway, malonyl-ACP => pimeloyl-ACP (module M00572, partly present):
(1) Malonyl-[acyl-carrier protein] <=> Malonyl-[acp] methyl ester. Reaction R09543.
(2) Malonyl-[acp] methyl ester <=> 3-Ketoglutaryl-[acp] methyl ester. Malonyl-[acp] methyl ester + Malonyl-[acyl-carrier protein] <=> 3-Ketoglutaryl-[acp] methyl ester + CO2 + Acyl-carrier protein (R10115, EC 2.3.1.179). Catalysed by 3-oxoacyl-[acyl-carrier-protein] synthase II: fabF.
(3) 3-Ketoglutaryl-[acp] methyl ester <=> 3-Hydroxyglutaryl-[acp] methyl ester. Reaction R10116.
(4) 3-Hydroxyglutaryl-[acp] methyl ester <=> Enoylglutaryl-[acp] methyl ester. 3-Hydroxyglutaryl-[acp] methyl ester <=> Enoylglutaryl-[acp] methyl ester + H2O (R10117, EC 4.2.1.59). Catalysed by 3-hydroxyacyl-[acyl-carrier-protein] dehydratase: fabZ.
(5) Enoylglutaryl-[acp] methyl ester <=> Glutaryl-[acp] methyl ester. Reaction R10118.
(6) Glutaryl-[acp] methyl ester <=> 3-Ketopimeloyl-[acp] methyl ester. Glutaryl-[acp] methyl ester + Malonyl-[acyl-carrier protein] <=> 3-Ketopimeloyl-[acp] methyl ester + CO2 + Acyl-carrier protein (R10119, EC 2.3.1.179). Catalysed by 3-oxoacyl-[acyl-carrier-protein] synthase II: fabF.
(7) 3-Ketopimeloyl-[acp] methyl ester <=> 3-Hydroxypimeloyl-[acp] methyl ester. Reaction R10120.
(8) 3-Hydroxypimeloyl-[acp] methyl ester <=> Enoylpimeloyl-[acp] methyl ester. 3-Hydroxypimeloyl-[acp] methyl ester <=> Enoylpimeloyl-[acp] methyl ester + H2O (R10121, EC 4.2.1.59). Catalysed by 3-hydroxyacyl-[acyl-carrier-protein] dehydratase: fabZ.
(9) Enoylpimeloyl-[acp] methyl ester <=> Pimeloyl-[acyl-carrier protein] methyl ester. Reaction R10122.
(10) Pimeloyl-[acyl-carrier protein] methyl ester <=> Pimeloyl-[acyl-carrier protein]. Pimeloyl-[acyl-carrier protein] methyl ester + H2O <=> Pimeloyl-[acyl-carrier protein] + Methanol (R09725, EC 3.1.1.85). Catalysed by pimeloyl-[acyl-carrier protein] methyl ester esterase: bioH (KHA79_01765).

Deoxyribonucleotide biosynthesis, ADP/GDP/CDP/UDP => dATP/dGTP/dCTP/dUTP (module M00053, partly present):
(1) ADP <=> dADP. Reaction R02017.
(2) dADP <=> dATP. ATP + dADP <=> ADP + dATP (R01137, EC 2.7.4.6). Catalysed by nucleoside-diphosphate kinase: ndk.
(3) New starting compound: GDP <=> dGDP. Reaction R02019.
(4) dGDP <=> dGTP. ATP + dGDP <=> ADP + dGTP (R01857, EC 2.7.4.6). Catalysed by nucleoside-diphosphate kinase: ndk.
(5) New starting compound: CDP <=> dCDP. Reaction R02024.
(6) dCDP <=> dCTP. ATP + dCDP <=> ADP + dCTP (R02326, EC 2.7.4.6). Catalysed by nucleoside-diphosphate kinase: ndk.
(7) New starting compound: UDP <=> dUDP. Reaction R02018.
(8) dUDP <=> dUTP. Reaction R02331 (ndk), as in step 2 of module M00938.

Pyridoxal phosphate biosynthesis, erythrose-4P => pyridoxal-P (module M00124, partly present):
(1) D-Erythrose 4-phosphate <=> 4-Phospho-D-erythronate. Reaction R01825.
(2) 4-Phospho-D-erythronate <=> 2-Oxo-3-hydroxy-4-phosphobutanoate. Reaction R04210.
(3) 2-Oxo-3-hydroxy-4-phosphobutanoate <=> O-Phospho-4-hydroxy-L-threonine. O-Phospho-4-hydroxy-L-threonine + 2-Oxoglutarate <=> 2-Oxo-3-hydroxy-4-phosphobutanoate + L-Glutamate (R05085, EC 2.6.1.52). Catalysed by phosphoserine aminotransferase: serC (KHA79_10925).
(4) O-Phospho-4-hydroxy-L-threonine <=> 2-Amino-3-oxo-4-phosphonooxybutyrate. O-Phospho-4-hydroxy-L-threonine + NAD+ <=> 2-Amino-3-oxo-4-phosphonooxybutyrate + NADH + H+ (R05681, EC 1.1.1.262). Catalysed by 4-hydroxythreonine-4-phosphate dehydrogenase: pdxA (KHA79_15845).
